m9-EX_glc_e:2.48-EX_glcn_e:2.48-EX_fru_e:0.44Context_Model (extrevaro/e-merlin): Pyrimidine catabolism
Organism: Pseudomonas putida KT2440
5 reactions and 5 genes.
The model file names no subsystems; reactions are grouped by the subsystem or pathway that their identifiers have in BiGG, VMH, KEGG or MetaCyc, so a group may be only a fragment of its pathway.

1. Dihydropyrimidinase (5,6-dihydrouracil) (DHPM1), EC 3.5.2.2
   5,6-dihydrouracil + H2O → N-Carbamoyl-beta-alanine + H+  (cytosol)
   Genes: PP_4036

2. B-ureidopropionase (UPPN), EC 3.5.1.6
   N-Carbamoyl-beta-alanine + H2O + 2 H+ → Beta-Alanine + CO2 + Ammonium  (cytosol)
   Genes: PP_0614 or PP_4034

3. Dihydropyrimidinase (dihydrothymine) (DHPM2), EC 3.5.2.2
   5,6-Dihydrothymine + H2O → 3-Ureidoisobutyrate + H+  (cytosol)
   Genes: PP_4036

4. Dihydrouracil dehydrogenase (NADP) (DURAD), EC 1.3.1.2
   5,6-dihydrouracil + NADP+ ⇌ H+ + NADPH + Uracil  (cytosol)
   Genes: PP_4037 and PP_4038

5. Dihydrothymin dehydrogenase (NADP) (DURAD2), EC 1.3.1.2
   5,6-Dihydrothymine + NADP+ ⇌ H+ + NADPH + Thymine C5H6N2O2  (cytosol)
   Genes: PP_4037 and PP_4038

Genes: PP_4036, PP_0614, PP_4034, PP_4037, PP_4038